One subsystem of Bordetella_SEED_model (Devlin-Moyer/macaw), a genome-scale metabolic model of an organism or community that the file does not name: 6 reactions and 11 genes.
The model file names no subsystems; reactions are grouped by the subsystem or pathway that their identifiers have in BiGG, VMH, KEGG or MetaCyc, so a group may be only a fragment of its pathway.

1. gamma-L-Glutamyl-L-cysteinyl-glycine:spermidine amidase, EC 3.5.1.-, 3.5.1.78
   H2O + Glutathionylspermidine <=> GSH + Spermidine  (cytosol_0)
   Genes: BP1207

2. Glutathione:hydrogen-peroxide oxidoreductase, EC 1.11.1.9
   H2O2 + 2 GSH => 2 H2O + Oxidized glutathione  (cytosol_0)
   Genes: BP1301 or BP1301

3. glutathione:NADP+ oxidoreductase, EC 1.6.4.2, 1.8.1.7
   NADP + 2 GSH <=> NADPH + H+ + Oxidized glutathione  (cytosol_0)
   Genes: BP2120

4. glutathione gamma glutamylaminopeptidase, EC 2.3.2.2, 3.4.19.13
   H2O + GSH <=> L-Glutamate + Cys-Gly  (cytosol_0)
   Genes: BP3052 or BP2693 or BP0252

5. L cysteinylglycine dipeptidase, EC 3.4.11.1, 3.4.11.2, 3.4.11.23
   H2O + Cys-Gly <=> Glycine + L-Cysteine  (cytosol_0)
   Genes: BP1418 or BP2421 or BP0869 or BP2398 or BP2398

6. gamma-L-Glutamyl-L-cysteine:glycine ligase (ADP-forming), EC 6.3.2.3
   ATP + Glycine + gamma-Glutamylcysteine => ADP + Phosphate + GSH + H+  (cytosol_0)
   Genes: BP1499

Subsystem: Glutathione metabolism